A KEGG organism pathway
Organism: Rickettsia monacensis (Prokaryotes > Bacteria > Alphaproteobacteria > Rickettsia)
Projected from a reference pathway through KEGG orthologs, so not all of it need apply to this organism.

Reaction sequence 1 (genes listed for only part of it):
(1) D-Ribulose 5-phosphate => D-Arabinose 5-phosphate. D-Arabinose 5-phosphate <=> D-Ribulose 5-phosphate (R01530, EC 5.3.1.13). Catalysed by arabinose-5-phosphate isomerase: kdsD (RMONA_06795).
(2) D-Arabinose 5-phosphate => 3-Deoxy-D-manno-octulosonate 8-phosphate. 3-Deoxy-D-manno-octulosonate 8-phosphate + Orthophosphate <=> Phosphoenolpyruvate + D-Arabinose 5-phosphate + H2O (R03254, EC 2.5.1.55). Catalysed by 2-dehydro-3-deoxyphosphooctonate aldolase (KDO 8-P synthase): kdsA (RMONA_02580).
(3) 3-Deoxy-D-manno-octulosonate 8-phosphate => 3-Deoxy-D-manno-octulosonate. Reaction R03350. No gene is listed for this step.
(4) 3-Deoxy-D-manno-octulosonate => CMP-3-deoxy-D-manno-octulosonate. CTP + 3-Deoxy-D-manno-octulosonate <=> Diphosphate + CMP-3-deoxy-D-manno-octulosonate (R03351, EC 2.7.7.38). Catalysed by 3-deoxy-manno-octulosonate cytidylyltransferase (CMP-KDO synthetase): kdsB (RMONA_05930).

Reaction sequence 2 (genes listed for only part of it):
(1) D-Mannose => D-Mannose 6-phosphate. Reaction R01326. No gene is listed for this step.
(2) D-Mannose 6-phosphate <=> D-Mannose 1-phosphate (R01818, EC 5.4.2.8). Catalysed by phosphomannomutase: algC (RMONA_06815).
(3) D-Mannose 1-phosphate => GDP-mannose. GTP + D-Mannose 1-phosphate <=> Diphosphate + GDP-mannose (R00885, EC 2.7.7.13). Catalysed by mannose-1-phosphate guanylyltransferase: rfbM (RMONA_08515).

Further reactions:
N-Acetyl-alpha-D-glucosamine 1-phosphate => UDP-N-acetyl-alpha-D-glucosamine. UTP + N-Acetyl-alpha-D-glucosamine 1-phosphate <=> Diphosphate + UDP-N-acetyl-alpha-D-glucosamine (R00416, EC 2.7.7.23). Catalysed by UDP-N-acetylglucosamine pyrophosphorylase: glmU (RMONA_04875).
UDP-N-acetyl-alpha-D-glucosamine => UDP-N-acetyl-3-(1-carboxyvinyl)-D-glucosamine. Phosphoenolpyruvate + UDP-N-acetyl-alpha-D-glucosamine <=> UDP-N-acetyl-3-(1-carboxyvinyl)-D-glucosamine + Orthophosphate (R00660, EC 2.5.1.7). Catalysed by UDP-N-acetylglucosamine 1-carboxyvinyltransferase: murA (RMONA_05575).
UDP-N-acetyl-3-(1-carboxyvinyl)-D-glucosamine => UDP-N-acetylmuramate. UDP-N-acetylmuramate + NAD+ <=> UDP-N-acetyl-3-(1-carboxyvinyl)-D-glucosamine + NADH + H+ (R03191, EC 1.3.1.98). Catalysed by UDP-N-acetylmuramate dehydrogenase: murB (RMONA_04015).
UDP-N-acetyl-3-(1-carboxyvinyl)-D-glucosamine => UDP-N-acetylmuramate. UDP-N-acetylmuramate + NADP+ <=> UDP-N-acetyl-3-(1-carboxyvinyl)-D-glucosamine + NADPH + H+ (R03192, EC 1.3.1.98). Catalysed by UDP-N-acetylmuramate dehydrogenase: murB.
dTDP-4-dehydro-beta-L-rhamnose => dTDP-L-rhamnose. dTDP-L-rhamnose + NADP+ <=> dTDP-4-dehydro-beta-L-rhamnose + NADPH + H+ (R02777, EC 1.1.1.133). Catalysed by dTDP-4-dehydrorhamnose reductase: rmlD (RMONA_07570).
UDP-2-acetamido-2,6-dideoxy-beta-L-talose <=> UDP-N-acetyl-beta-L-fucosamine (R10676, EC 5.1.3.28). Catalysed by UDP-N-acetyl-L-fucosamine synthase: wbpI (RMONA_07560).
UDP-glucose => UDP-glucuronate. UDP-glucose + H2O + 2 NAD+ <=> UDP-glucuronate + 2 NADH + 2 H+ (R00286, EC 1.1.1.22). Catalysed by UDPglucose 6-dehydrogenase: ywqF (RMONA_00920).
UDP-N-acetyl-alpha-D-glucosamine <=> UDP-N-acetyl-D-mannosamine (R00420, EC 5.1.3.14). Catalysed by UDP-N-acetylglucosamine 2-epimerase (non-hydrolysing): wbpI.
UDP-glucose <=> UDP-alpha-D-galactose (R00291, EC 5.1.3.2). Catalysed by UDP-glucose 4-epimerase: capD (RMONA_07565).

This pathway is Biosynthesis of nucleotide sugars - Rickettsia monacensis.
KEGG pathway rmc01250
Class: Pathway map
